One subsystem of Model Exported from COBRA Toolbox (emilpaulitz/PCM), a genome-scale metabolic model of an organism or community that the file does not name: 3 reactions and 2 genes.

reaction | equation | compartment | EC | gene rule | PMID
inorganic PPiase | H2O, water + Diphosphate, Pyrophosphate + 0.641736 prot_G01551 -> 2 Orthophosphate + H+, proton | chloroplast | 3.6.1.1 | ATAre_1_5G17900 | -
UDPG pyrophosphorylase | Uridine triphosphate + H+, proton + Glucose 1-phosphate + 0.0365105 prot_G00680 -> Diphosphate, Pyrophosphate + UDP-Glucose | chloroplast | 2.7.7.9 | ATAre_1_3G51000 | -
UDPG pyrophosphorylase (reversible) | Diphosphate, Pyrophosphate + UDP-Glucose + 0.0365105 prot_G00680 -> Uridine triphosphate + H+, proton + Glucose 1-phosphate | chloroplast | 2.7.7.9 | ATAre_1_3G51000 | -

Genes: ATAre_1_5G17900, ATAre_1_3G51000

Subsystem: pyrophosphate recycling